AGORA2 Escherichia coli NCCP15657: Beta-alanine metabolism
Organism: Escherichia coli NCCP15657
8 reactions and 18 genes.

1. Aminobutyraldehyde Dehydrogenase, EC 1.2.1.-, 1.2.1.19, 1.2.1.3
   4-Aminobutanal + H2O + NAD+ -> 4-Aminobutanoate + 2 H+ + NADH  (cytosol)
   Genes: (WP_000153502.1 or WP_001075690.1 or WP_000115944.1 or WP_000183978.1) or WAK_RS0117785 or (WAK_RS0108765 or WP_000799956.1 or WP_001289165.1) or WAK_RS0117650
   Rhea 19108; KEGG R02549; MetaNetX MNXR95191

2. 4-Aminobutyraldehyde:nad[c]+ oxidoreductase, EC 1.2.1.3
   4-Aminobutanal + H2O + NADP+ <-> 4-Aminobutanoate + 2 H+ + NADPH  (cytosol)
   Genes: WP_000183978.1 or WP_000115944.1 or WP_000153502.1 or WP_001075690.1
   MetaNetX MNXR14923

3. Aspartate 1-Decarboxylase, EC 4.1.1.11, 4.1.1.15
   L-aspartate + H+ -> beta-alanine + CO2  (cytosol)
   Genes: 1169863.3.614.peg
   Rhea 19500; KEGG R00489; MetaNetX MNXR96077

4. beta-Alanyl-N(pai)-methyl-L-histidine hydrolase
   Anserine + H2O <-> 3-Methylhistidine + beta-alanine  (cytosol)
   Genes: WP_000444574.1

5. N-(D-1-carboxyethyl)-beta-alanine:NAD+ oxidoreductase(beta-alanine-forming)
   beta-Alanopine + H2O + NAD+ <-> beta-alanine + H+ + NADH + Pyruvate  (cytosol)
   Genes: WP_000624375.1 or WAK_RS0102605

6. N-Acetyl-beta-alanine amidohydrolase
   H2O + N-Acetyl-beta-alanine <-> Acetate + beta-alanine  (cytosol)
   Genes: WP_000271176.1 or WP_001326138.1 or WAK_RS0119860

7. beta-Alanyl-CoA cmmonia-lyase
   beta-Alanyl-CoA <-> H+ + Ammonium + acryloyl-CoA(4-)  (cytosol)
   Genes: WAK_RS0106325 or WP_001230081.1

8. Beta-Aminopropion Aldehyde:NAD+ Oxidoreductase
   beta-Aminopropion aldehyde + H2O + NAD+ -> beta-alanine + 2 H+ + NADH  (cytosol)
   Genes: (WP_000115944.1 or WP_000183978.1 or WP_001075690.1 or WP_000153502.1) or WAK_RS0117650
   MetaNetX MNXR95891